Cardiolipin Biosynthesis CL(16:0/16:0/14:0/20:5(5Z,8Z,11Z,14Z,17Z)) (SMP0205865)

Organism: Homo sapiens
Category: Metabolic

Reactions among these elements
1. Dihydroxyacetone phosphate + NADH => Glycerol 3-phosphate + NAD; enzyme: Glycerol-3-phosphate dehydrogenase [NAD(+)], cytoplasmic (GPD1)
2. LysoPA(16:0/0:0) => PA(16:0/16:0); enzyme: Phosphatidate cytidylyltransferase 2
3. Cytidine triphosphate + PA(16:0/16:0) => Pyrophosphate + CDP-DG(16:0/16:0); enzyme: Phosphatidate cytidylyltransferase 2 (CDS2)
4. CDP-DG(16:0/16:0) => PGP(16:0/16:0); enzyme: CDP-diacylglycerol--glycerol-3-phosphate 3-phosphatidyltransferase, mitochondrial (PGS1)
5. PGP(16:0/16:0) => PG(16:0/16:0); enzyme: Phosphatidylglycerophosphatase and protein-tyrosine phosphatase 1 (PTPMT1)
6. PGP(16:0/16:0) + Water => PG(16:0/16:0) + Phosphate; enzyme: Phosphatidylglycerophosphatase and protein-tyrosine phosphatase 1 (PTPMT1)
7. CDP-DG(16:0/16:0) + Glycerol 3-phosphate => PGP(16:0/16:0) + Cytidine monophosphate; enzyme: CDP-diacylglycerol--glycerol-3-phosphate 3-phosphatidyltransferase, mitochondrial (PGS1)

Proteins
Glycerol-3-phosphate dehydrogenase [NAD(+)], cytoplasmic (GPD1, P21695); 1-Acyl-sn-glycerol-3-phosphate acyltransferase epsilon (AGPAT5, Q9NUQ2); Phosphatidate cytidylyltransferase 2 (CDS2, O95674); CDP-diacylglycerol--glycerol-3-phosphate 3-phosphatidyltransferase, mitochondrial (PGS1, Q32NB8); Phosphatidylglycerophosphatase and protein-tyrosine phosphatase 1 (PTPMT1, Q8WUK0); Cardiolipin synthase (CRLS1, Q9UJA2); Glycerol-3-phosphate acyltransferase

Genes in the diagram
GPAM

Metabolites
CDP-DG(14:0/20:5(5Z,8Z,11Z,14Z,17Z)); CDP-DG(16:0/16:0); Coenzyme A; Cytidine monophosphate; Cytidine triphosphate; Dihydroxyacetone phosphate; Glycerol 3-phosphate; Hydrogen Ion; LysoPA(16:0/0:0); NAD; NADH; PA(16:0/16:0); PG(16:0/16:0); PGP(16:0/16:0); Phosphate; Pyrophosphate; Water

Description
Cardiolipin (CL) is an important component of the inner mitochondrial membrane where it constitutes about 20% of the total lipid composition. It is essential for the optimal function of numerous enzymes that are involved in mitochondrial energy metabolism (Wikipedia). Cardiolipin biosynthesis occurs mainly in the mitochondria, but there also exists an alternative synthesis route for CDP-diacylglycerol that takes place in the endoplasmic reticulum. This second route may supplement this pathway. All membrane-localized enzymes are coloured dark green in the image. First, dihydroxyacetone phosphate (or glycerone phosphate) from glycolysis is used by the cytosolic enzyme glycerol-3-phosphate dehydrogenase [NAD(+)] to synthesize sn-glycerol 3-phosphate. Second, the mitochondrial outer membrane enzyme glycerol-3-phosphate acyltransferase esterifies an acyl-group to the sn-1 position of sn-glycerol 3-phosphate to form 1-acyl-sn-glycerol 3-phosphate (lysophosphatidic acid or LPA). Third, the enzyme 1-acyl-sn-glycerol-3-phosphate acyltransferase converts LPA into phosphatidic acid (PA or 1,2-diacyl-sn-glycerol 3-phosphate) by esterifying an acyl-group to the sn-2 position of the glycerol backbone. PA is then transferred to the inner mitochondrial membrane to continue cardiolipin synthesis. Fourth, magnesium-dependent phosphatidate cytidylyltransferase catalyzes the conversion of PA into CDP-diacylglycerol. Fifth, CDP-diacylglycerol--glycerol-3-phosphate 3-phosphatidyltransferase synthesizes phosphatidylglycerophosphate (PGP). Sixth, phosphatidylglycerophosphatase and protein-tyrosine phosphatase dephosphorylates PGP to form phosphatidylglycerol (PG). Last, cardiolipin synthase catalyzes the synthesis of cardiolipin by transferring a phosphatidyl group from a second CDP-diacylglycerol to PG. It requires a divalent metal cation cofactor.

References
PMID 16678169, PMID 21173190, PMID 22409430, PMID 18238778, PMID 16460752, PMID 24549054, PMID 7772607, PMID 14702039, PMID 17974005